modelPP_HSA (edkerk/pcSecYeastSpecies): Reactions with no subsystem (part 68 of 129)
Organism: Komagataella phaffii GS115
18092 reactions and 849 genes.

reaction | equation | compartment | EC | gene rule | PMID
r_PAS_chr2-1_0615_subunit_degradation | 426 H2O + 426 ATP + PAS_chr2-1_0615_subunit => 426 H+ + 426 Phosphate + 17 L-Glutamine + 15 L-Glutamate + 426 ADP + 10 L-Methionine + 18 L-Serine + 21 L-Alanine + 16 L-Aspartate + 17 Glycine + 25 L-Asparagine + 18 L-Arginine + 2 L-Tryptophan + 17 L-Phenylalanine + 29 L-Lysine + 6 L-Tyrosine + 13 L-Threonine + 3 L-Cysteine + 32 L-Leucine + 4 L-Histidine + 25 L-Valine + 19 L-Proline + 22 L-Isoleucine | cytoplasm | - | - | -
PAS_chr2-1_0626_folding_c: PAS_chr2-1_0626 folding into c | PAS_chr2-1_0626_peptide => PAS_chr2-1_0626_folding | cytoplasm | - | - | -
PAS_chr2-1_0626_misfold_c: PAS_chr2-1_0626 Misfolding | PAS_chr2-1_0626_folding => PAS_chr2-1_0626_misfolding | cytoplasm | - | - | -
PAS_chr2-1_0626_degradation_misfolding_c: PAS_chr2-1_0626 Misfolding | PAS_chr2-1_0626_misfolding => PAS_chr2-1_0626_subunit | cytoplasm | - | - | -
r_PAS_chr2-1_0626_subunit_degradation | 904 H2O + 904 ATP + PAS_chr2-1_0626_subunit => 904 H+ + 904 Phosphate + 26 L-Glutamine + 45 L-Glutamate + 904 ADP + 15 L-Methionine + 55 L-Serine + 42 L-Alanine + 45 L-Aspartate + 47 Glycine + 30 L-Asparagine + 31 L-Arginine + 3 L-Tryptophan + 31 L-Phenylalanine + 46 L-Lysine + 17 L-Tyrosine + 35 L-Threonine + 11 L-Cysteine + 66 L-Leucine + 21 L-Histidine + 52 L-Valine + 27 L-Proline + 52 L-Isoleucine | cytoplasm | - | - | -
PAS_chr2-1_0628_folding_c: PAS_chr2-1_0628 folding into c | PAS_chr2-1_0628_peptide => PAS_chr2-1_0628_folding | cytoplasm | - | - | -
PAS_chr2-1_0628_misfold_c: PAS_chr2-1_0628 Misfolding | PAS_chr2-1_0628_folding => PAS_chr2-1_0628_misfolding | cytoplasm | - | - | -
PAS_chr2-1_0628_degradation_misfolding_c: PAS_chr2-1_0628 Misfolding | PAS_chr2-1_0628_misfolding => PAS_chr2-1_0628_subunit | cytoplasm | - | - | -
r_PAS_chr2-1_0628_subunit_degradation | 445 H2O + 445 ATP + PAS_chr2-1_0628_subunit => 445 H+ + 445 Phosphate + 16 L-Glutamine + 12 L-Glutamate + 445 ADP + 6 L-Methionine + 29 L-Serine + 19 L-Alanine + 23 L-Aspartate + 20 Glycine + 17 L-Asparagine + 14 L-Arginine + 3 L-Tryptophan + 16 L-Phenylalanine + 20 L-Lysine + 21 L-Tyrosine + 20 L-Threonine + 3 L-Cysteine + 37 L-Leucine + 4 L-Histidine + 27 L-Valine + 11 L-Proline + 26 L-Isoleucine | cytoplasm | - | - | -
PAS_chr2-1_0637_folding_c: PAS_chr2-1_0637 folding into c | PAS_chr2-1_0637_peptide => PAS_chr2-1_0637_folding | cytoplasm | - | - | -
PAS_chr2-1_0637_misfold_c: PAS_chr2-1_0637 Misfolding | PAS_chr2-1_0637_folding => PAS_chr2-1_0637_misfolding | cytoplasm | - | - | -
PAS_chr2-1_0637_degradation_misfolding_c: PAS_chr2-1_0637 Misfolding | PAS_chr2-1_0637_misfolding => PAS_chr2-1_0637_subunit | cytoplasm | - | - | -
r_PAS_chr2-1_0637_subunit_degradation | 486 H2O + 486 ATP + PAS_chr2-1_0637_subunit => 486 H+ + 486 Phosphate + 19 L-Glutamine + 25 L-Glutamate + 486 ADP + 8 L-Methionine + 27 L-Serine + 28 L-Alanine + 18 L-Aspartate + 34 Glycine + 18 L-Asparagine + 22 L-Arginine + 14 L-Phenylalanine + 19 L-Lysine + 9 L-Tyrosine + 25 L-Threonine + 5 L-Cysteine + 19 L-Leucine + 6 L-Histidine + 33 L-Valine + 23 L-Proline + 23 L-Isoleucine | cytoplasm | - | - | -
PAS_chr2-1_0652_folding_c: PAS_chr2-1_0652 folding into c | PAS_chr2-1_0652_peptide => PAS_chr2-1_0652_folding | cytoplasm | - | - | -
PAS_chr2-1_0652_misfold_c: PAS_chr2-1_0652 Misfolding | PAS_chr2-1_0652_folding => PAS_chr2-1_0652_misfolding | cytoplasm | - | - | -
PAS_chr2-1_0652_degradation_misfolding_c: PAS_chr2-1_0652 Misfolding | PAS_chr2-1_0652_misfolding => PAS_chr2-1_0652_subunit | cytoplasm | - | - | -
r_PAS_chr2-1_0652_subunit_degradation | 1150 H2O + 1150 ATP + PAS_chr2-1_0652_subunit => 1150 H+ + 1150 Phosphate + 31 L-Glutamine + 53 L-Glutamate + 1150 ADP + 12 L-Methionine + 74 L-Serine + 54 L-Alanine + 58 L-Aspartate + 38 Glycine + 49 L-Asparagine + 28 L-Arginine + 16 L-Tryptophan + 48 L-Phenylalanine + 58 L-Lysine + 29 L-Tyrosine + 64 L-Threonine + 8 L-Cysteine + 95 L-Leucine + 13 L-Histidine + 73 L-Valine + 30 L-Proline + 55 L-Isoleucine | cytoplasm | - | - | -
PAS_chr2-1_0657_folding_c: PAS_chr2-1_0657 folding into c | PAS_chr2-1_0657_peptide => PAS_chr2-1_0657_folding | cytoplasm | - | - | -
PAS_chr2-1_0657_misfold_c: PAS_chr2-1_0657 Misfolding | PAS_chr2-1_0657_folding => PAS_chr2-1_0657_misfolding | cytoplasm | - | - | -
PAS_chr2-1_0657_degradation_misfolding_c: PAS_chr2-1_0657 Misfolding | PAS_chr2-1_0657_misfolding => PAS_chr2-1_0657_subunit | cytoplasm | - | - | -
r_PAS_chr2-1_0657_subunit_degradation | 609 H2O + 609 ATP + PAS_chr2-1_0657_subunit => 609 H+ + 609 Phosphate + 18 L-Glutamine + 30 L-Glutamate + 609 ADP + 9 L-Methionine + 39 L-Serine + 41 L-Alanine + 21 L-Aspartate + 33 Glycine + 28 L-Asparagine + 15 L-Arginine + 3 L-Tryptophan + 13 L-Phenylalanine + 28 L-Lysine + 14 L-Tyrosine + 26 L-Threonine + 3 L-Cysteine + 49 L-Leucine + 11 L-Histidine + 35 L-Valine + 18 L-Proline + 36 L-Isoleucine | cytoplasm | - | - | -
PAS_chr2-1_0659_Post_translation_PSTA_sec_RAC_complex | PAS_chr2-1_0659_peptide => PAS_chr2-1_0659_translocate_1 | cytoplasm | - | - | -
PAS_chr2-1_0659_Post_translation_PSTA_sec_Ssa1_Ydj1_Snl1_complex | H2O + ATP + PAS_chr2-1_0659_translocate_1 => H+ + Phosphate + ADP + PAS_chr2-1_0659_translocate_2 | cytoplasm | - | - | -
PAS_chr2-1_0659_Post_translation_PSTA_sec_SEC61SEC63C_complex | PAS_chr2-1_0659_translocate_2 => PAS_chr2-1_0659_translocate_3 | cytoplasm | - | - | -
PAS_chr2-1_0659_ERNG_NG_sec_OSTC_complex: PAS_chr2-1_0659_ERNG_NG_OSTC_complex ER N-glycosylation | (Glc)3(GlcNAc)2(Man)9(PP-Dol)1 + PAS_chr2-1_0659 => Dolichyl phosphate + PAS_chr2-1_0659_G3M9 | endoplasmic reticulum | - | - | -
PAS_chr2-1_0659_ERNG_FLI_NG_sec_Cwh41p_complex: PAS_chr2-1_0659_ERNG_FLI_NG_Cwh41p_complex ER Glycan trimming I | H2O + PAS_chr2-1_0659_G3M9 => D-Glucose + PAS_chr2-1_0659_G2M9 | endoplasmic reticulum | - | - | -
PAS_chr2-1_0659_ERNG_FLII_NG_sec_Rot2p_complex: PAS_chr2-1_0659_ERNG_FLII_NG_Rot2p_complex ER Glycan trimming II | H2O + PAS_chr2-1_0659_G2M9 => D-Glucose + PAS_chr2-1_0659_G1M9 | endoplasmic reticulum | - | - | -
PAS_chr2-1_0659_ERNG_FLIII_NG_sec_Rot2p_complex: PAS_chr2-1_0659_ERNG_FLIII_NG_Rot2p_complex ER Glycan trimming III | H2O + PAS_chr2-1_0659_G1M9 => D-Glucose + PAS_chr2-1_0659_M9 | endoplasmic reticulum | - | - | -
PAS_chr2-1_0659_ERNG_FLIV_NG_sec_Mns1p_complex: PAS_chr2-1_0659_ERNG_FLIV_NG_Mns1p_complex ER demanosylation I | H2O + PAS_chr2-1_0659_M9 => D-Mannose + PAS_chr2-1_0659_M8 | endoplasmic reticulum | - | - | -
PAS_chr2-1_0659_COPII_TransM_ERGL1B_sec_Sec12p_Sar1p_Sec23p_Sec24p_Bet1p_Bos1p_complex: PAS_chr2-1_0659_M8_COPII_TransM_ERGL1B_sec_Sec12p_Sar1p_Sec23p_Sec24p_Bet1p_Bos1p_complex Pre budding complex forming for soluble proteins | H2O + GTP + PAS_chr2-1_0659_M8 => Phosphate + H+ + GDP + PAS_chr2-1_0659_M8_COP_coated | endoplasmic reticulum | - | - | -
PAS_chr2-1_0659_COPII_TransM_ERGL1B_sec_Sec12p_Sar1p_Shl23p_Lst1p_Bet1p_Bos1p_complex: PAS_chr2-1_0659_M8_COPII_TransM_ERGL1B_sec_Sec12p_Sar1p_Shl23p_Lst1p_Bet1p_Bos1p_complex Pre budding complex forming for soluble proteins | H2O + GTP + PAS_chr2-1_0659_M8 => Phosphate + H+ + GDP + PAS_chr2-1_0659_M8_COP_coated | endoplasmic reticulum | - | - | -
PAS_chr2-1_0659_misfold_ERAD_sec_Kar2p_complex: PAS chr2-1 0659 M9 ERAD misfold sec Kar2p complex | 14 ATP + 14 H2O + PAS_chr2-1_0659_M9 => 14 ADP + 14 Phosphate + 14 H+ + PAS_chr2-1_0659_M9_misf | endoplasmic reticulum | - | - | -
PAS_chr2-1_0659_ERAD2B: PAS chr2-1 0659 M9 ERAD2B | PAS_chr2-1_0659_M9_misf => PAS_chr2-1_0659_M9_misf_G1 | endoplasmic reticulum | - | - | -
PAS_chr2-1_0659_ERAD3A_sec_Mns1p_complex: PAS_chr2-1_0659_M9_ER demanosylation_s_ERAD3A_sec_Mns1p_complex | H2O + PAS_chr2-1_0659_M9_misf_G1 => D-Mannose + PAS_chr2-1_0659_M9_misf_G2 | endoplasmic reticulum | - | - | -
PAS_chr2-1_0659_ERAD4A_sec_Mnl1p_Pdi1p_complex: PAS_chr2-1_0659_M9_ERNG_FL_NG_Htm1p_Pdi1P complex ER demanosylation | H2O + PAS_chr2-1_0659_M9_misf_G2 => D-Mannose + PAS_chr2-1_0659_M9_misf_G3 | endoplasmic reticulum | - | - | -
PAS_chr2-1_0659_ERAD5B: PAS chr2-1 0659 M9 GPImisfoldII | PAS_chr2-1_0659_M9_misf_G3 => PAS_chr2-1_0659_M9_misf_G4 | endoplasmic reticulum | - | - | -
PAS_chr2-1_0659_ERADM_sec_Ubc6p_Ubc7p_Hrd1p_Hrd3p_Der1p_complex: PAS chr2-1 0659 M9 sec Ubc6p Ubc7p Hrd1p Hrd3p Der1p complex | PAS_chr2-1_0659_M9_misf_G4 => PAS_chr2-1_0659_M9_misf_G5 | endoplasmic reticulum | - | - | -
PAS_chr2-1_0659_ERADM2_sec_Ubc6p_Ubc7p_Doa10p_complex: PAS chr2-1 0659 M9 ERADM2 sec Ubc6p Ubc7p Doa10p complex | PAS_chr2-1_0659_M9_misf_G4 => PAS_chr2-1_0659_M9_misf_G5 | endoplasmic reticulum | - | - | -
PAS_chr2-1_0659_cycle_accumulation: PAS chr2-1 0659 M9 cycle accumulation | PAS_chr2-1_0659_M9_misf => PAS_chr2-1_0659_M9_misf2 | endoplasmic reticulum | - | - | -
PAS_chr2-1_0659_cycle_accumulation_sec_acc_Kar2p_complex: PAS chr2-1 0659 M9 cycle accumulation sec acc kar2p complex | 140 ATP + 140 H2O + PAS_chr2-1_0659_M9_misf2 => 140 ADP + 140 Phosphate + 140 H+ + PAS_chr2-1_0659_M9_misfolding_acc | endoplasmic reticulum | - | - | -
PAS_chr2-1_0660_folding_c: PAS_chr2-1_0660 folding into c | PAS_chr2-1_0660_peptide => PAS_chr2-1_0660_folding | cytoplasm | - | - | -
PAS_chr2-1_0660_misfold_c: PAS_chr2-1_0660 Misfolding | PAS_chr2-1_0660_folding => PAS_chr2-1_0660_misfolding | cytoplasm | - | - | -
PAS_chr2-1_0660_degradation_misfolding_c: PAS_chr2-1_0660 Misfolding | PAS_chr2-1_0660_misfolding => PAS_chr2-1_0660_subunit | cytoplasm | - | - | -
r_PAS_chr2-1_0660_subunit_degradation | 747 H2O + 747 ATP + PAS_chr2-1_0660_subunit => 747 H+ + 747 Phosphate + 17 L-Glutamine + 38 L-Glutamate + 747 ADP + 6 L-Methionine + 48 L-Serine + 56 L-Alanine + 34 L-Aspartate + 35 Glycine + 26 L-Asparagine + 25 L-Arginine + 5 L-Tryptophan + 23 L-Phenylalanine + 45 L-Lysine + 18 L-Tyrosine + 28 L-Threonine + 3 L-Cysteine + 54 L-Leucine + 13 L-Histidine + 41 L-Valine + 26 L-Proline + 35 L-Isoleucine | cytoplasm | - | - | -
PAS_chr2-1_0661_Post_translation_PSTA_sec_RAC_complex | PAS_chr2-1_0661_peptide => PAS_chr2-1_0661_translocate_1 | cytoplasm | - | - | -
PAS_chr2-1_0661_Post_translation_PSTA_sec_Ssa1_Ydj1_Snl1_complex | H2O + ATP + PAS_chr2-1_0661_translocate_1 => H+ + Phosphate + ADP + PAS_chr2-1_0661_translocate_2 | cytoplasm | - | - | -
PAS_chr2-1_0661_Post_translation_PSTA_sec_SEC61SEC63C_complex | PAS_chr2-1_0661_translocate_2 => PAS_chr2-1_0661_translocate_3 | cytoplasm | - | - | -
PAS_chr2-1_0667_folding_c: PAS_chr2-1_0667 folding into c | PAS_chr2-1_0667_peptide => PAS_chr2-1_0667_folding | cytoplasm | - | - | -
PAS_chr2-1_0667_misfold_c: PAS_chr2-1_0667 Misfolding | PAS_chr2-1_0667_folding => PAS_chr2-1_0667_misfolding | cytoplasm | - | - | -
PAS_chr2-1_0667_degradation_misfolding_c: PAS_chr2-1_0667 Misfolding | PAS_chr2-1_0667_misfolding => PAS_chr2-1_0667_subunit | cytoplasm | - | - | -
r_PAS_chr2-1_0667_subunit_degradation | 881 H2O + 881 ATP + PAS_chr2-1_0667_subunit => 881 H+ + 881 Phosphate + 22 L-Glutamine + 46 L-Glutamate + 881 ADP + 10 L-Methionine + 54 L-Serine + 34 L-Alanine + 50 L-Aspartate + 42 Glycine + 32 L-Asparagine + 39 L-Arginine + 13 L-Tryptophan + 31 L-Phenylalanine + 33 L-Lysine + 31 L-Tyrosine + 39 L-Threonine + 11 L-Cysteine + 73 L-Leucine + 17 L-Histidine + 39 L-Valine + 26 L-Proline + 37 L-Isoleucine | cytoplasm | - | - | -
PAS_chr2-1_0679_folding_c: PAS_chr2-1_0679 folding into c | PAS_chr2-1_0679_peptide => PAS_chr2-1_0679_folding | cytoplasm | - | - | -
PAS_chr2-1_0679_misfold_c: PAS_chr2-1_0679 Misfolding | PAS_chr2-1_0679_folding => PAS_chr2-1_0679_misfolding | cytoplasm | - | - | -
PAS_chr2-1_0679_degradation_misfolding_c: PAS_chr2-1_0679 Misfolding | PAS_chr2-1_0679_misfolding => PAS_chr2-1_0679_subunit | cytoplasm | - | - | -
r_PAS_chr2-1_0679_subunit_degradation | 916 H2O + 916 ATP + PAS_chr2-1_0679_subunit => 916 H+ + 916 Phosphate + 29 L-Glutamine + 42 L-Glutamate + 916 ADP + 12 L-Methionine + 46 L-Serine + 72 L-Alanine + 40 L-Aspartate + 66 Glycine + 24 L-Asparagine + 29 L-Arginine + 5 L-Tryptophan + 28 L-Phenylalanine + 39 L-Lysine + 21 L-Tyrosine + 46 L-Threonine + 8 L-Cysteine + 53 L-Leucine + 15 L-Histidine + 51 L-Valine + 32 L-Proline + 48 L-Isoleucine | cytoplasm | - | - | -
PAS_chr2-1_0681_folding_c: PAS_chr2-1_0681 folding into c | PAS_chr2-1_0681_peptide => PAS_chr2-1_0681_folding | cytoplasm | - | - | -
PAS_chr2-1_0681_misfold_c: PAS_chr2-1_0681 Misfolding | PAS_chr2-1_0681_folding => PAS_chr2-1_0681_misfolding | cytoplasm | - | - | -
PAS_chr2-1_0681_degradation_misfolding_c: PAS_chr2-1_0681 Misfolding | PAS_chr2-1_0681_misfolding => PAS_chr2-1_0681_subunit | cytoplasm | - | - | -
r_PAS_chr2-1_0681_subunit_degradation | 266 H2O + 266 ATP + PAS_chr2-1_0681_subunit => 266 H+ + 266 Phosphate + 9 L-Glutamine + 17 L-Glutamate + 266 ADP + 5 L-Methionine + 8 L-Serine + 15 L-Alanine + 16 L-Aspartate + 16 Glycine + 7 L-Asparagine + 9 L-Arginine + 3 L-Tryptophan + 9 L-Phenylalanine + 17 L-Lysine + 7 L-Tyrosine + 6 L-Threonine + L-Cysteine + 15 L-Leucine + 6 L-Histidine + 12 L-Valine + 7 L-Proline + 21 L-Isoleucine | cytoplasm | - | - | -
PAS_chr2-1_0684_folding_c: PAS_chr2-1_0684 folding into c | PAS_chr2-1_0684_peptide => PAS_chr2-1_0684_folding | cytoplasm | - | - | -
PAS_chr2-1_0684_misfold_c: PAS_chr2-1_0684 Misfolding | PAS_chr2-1_0684_folding => PAS_chr2-1_0684_misfolding | cytoplasm | - | - | -
PAS_chr2-1_0684_degradation_misfolding_c: PAS_chr2-1_0684 Misfolding | PAS_chr2-1_0684_misfolding => PAS_chr2-1_0684_subunit | cytoplasm | - | - | -
r_PAS_chr2-1_0684_subunit_degradation | 507 H2O + 507 ATP + PAS_chr2-1_0684_subunit => 507 H+ + 507 Phosphate + 15 L-Glutamine + 27 L-Glutamate + 507 ADP + 6 L-Methionine + 28 L-Serine + 17 L-Alanine + 20 L-Aspartate + 23 Glycine + 27 L-Asparagine + 17 L-Arginine + L-Tryptophan + 11 L-Phenylalanine + 22 L-Lysine + 12 L-Tyrosine + 24 L-Threonine + 11 L-Cysteine + 50 L-Leucine + 2 L-Histidine + 22 L-Valine + 21 L-Proline + 35 L-Isoleucine | cytoplasm | - | - | -
PAS_chr2-1_0687_Post_translation_PSTA_sec_RAC_complex | PAS_chr2-1_0687_peptide => PAS_chr2-1_0687_translocate_1 | cytoplasm | - | - | -
PAS_chr2-1_0687_Post_translation_PSTA_sec_Ssa1_Ydj1_Snl1_complex | H2O + ATP + PAS_chr2-1_0687_translocate_1 => H+ + Phosphate + ADP + PAS_chr2-1_0687_translocate_2 | cytoplasm | - | - | -
PAS_chr2-1_0687_Post_translation_PSTA_sec_SEC61SEC63C_complex | PAS_chr2-1_0687_translocate_2 => PAS_chr2-1_0687_translocate_3 | cytoplasm | - | - | -
PAS_chr2-1_0687_ERNG_NG_sec_OSTC_complex: PAS_chr2-1_0687_ERNG_NG_OSTC_complex ER N-glycosylation | (Glc)3(GlcNAc)2(Man)9(PP-Dol)1 + PAS_chr2-1_0687 => Dolichyl phosphate + PAS_chr2-1_0687_G3M9 | endoplasmic reticulum | - | - | -
PAS_chr2-1_0687_ERNG_FLI_NG_sec_Cwh41p_complex: PAS_chr2-1_0687_ERNG_FLI_NG_Cwh41p_complex ER Glycan trimming I | H2O + PAS_chr2-1_0687_G3M9 => D-Glucose + PAS_chr2-1_0687_G2M9 | endoplasmic reticulum | - | - | -
PAS_chr2-1_0687_ERNG_FLII_NG_sec_Rot2p_complex: PAS_chr2-1_0687_ERNG_FLII_NG_Rot2p_complex ER Glycan trimming II | H2O + PAS_chr2-1_0687_G2M9 => D-Glucose + PAS_chr2-1_0687_G1M9 | endoplasmic reticulum | - | - | -
PAS_chr2-1_0687_ERNG_FLIII_NG_sec_Rot2p_complex: PAS_chr2-1_0687_ERNG_FLIII_NG_Rot2p_complex ER Glycan trimming III | H2O + PAS_chr2-1_0687_G1M9 => D-Glucose + PAS_chr2-1_0687_M9 | endoplasmic reticulum | - | - | -
PAS_chr2-1_0687_ERNG_FLIV_NG_sec_Mns1p_complex: PAS_chr2-1_0687_ERNG_FLIV_NG_Mns1p_complex ER demanosylation I | H2O + PAS_chr2-1_0687_M9 => D-Mannose + PAS_chr2-1_0687_M8 | endoplasmic reticulum | - | - | -
PAS_chr2-1_0687_COPII_TransM_ERGL1B_sec_Sec12p_Sar1p_Sec23p_Sec24p_Bet1p_Bos1p_complex: PAS_chr2-1_0687_M8_COPII_TransM_ERGL1B_sec_Sec12p_Sar1p_Sec23p_Sec24p_Bet1p_Bos1p_complex Pre budding complex forming for soluble proteins | H2O + GTP + PAS_chr2-1_0687_M8 => Phosphate + H+ + GDP + PAS_chr2-1_0687_M8_COP_coated | endoplasmic reticulum | - | - | -
PAS_chr2-1_0687_COPII_TransM_ERGL1B_sec_Sec12p_Sar1p_Shl23p_Lst1p_Bet1p_Bos1p_complex: PAS_chr2-1_0687_M8_COPII_TransM_ERGL1B_sec_Sec12p_Sar1p_Shl23p_Lst1p_Bet1p_Bos1p_complex Pre budding complex forming for soluble proteins | H2O + GTP + PAS_chr2-1_0687_M8 => Phosphate + H+ + GDP + PAS_chr2-1_0687_M8_COP_coated | endoplasmic reticulum | - | - | -
PAS_chr2-1_0687_misfold_ERAD_sec_Kar2p_complex: PAS chr2-1 0687 M9 ERAD misfold sec Kar2p complex | 4 ATP + 4 H2O + PAS_chr2-1_0687_M9 => 4 ADP + 4 Phosphate + 4 H+ + PAS_chr2-1_0687_M9_misf | endoplasmic reticulum | - | - | -
PAS_chr2-1_0687_ERAD2B: PAS chr2-1 0687 M9 ERAD2B | PAS_chr2-1_0687_M9_misf => PAS_chr2-1_0687_M9_misf_G1 | endoplasmic reticulum | - | - | -
PAS_chr2-1_0687_ERAD3A_sec_Mns1p_complex: PAS_chr2-1_0687_M9_ER demanosylation_s_ERAD3A_sec_Mns1p_complex | H2O + PAS_chr2-1_0687_M9_misf_G1 => D-Mannose + PAS_chr2-1_0687_M9_misf_G2 | endoplasmic reticulum | - | - | -
PAS_chr2-1_0687_ERAD4A_sec_Mnl1p_Pdi1p_complex: PAS_chr2-1_0687_M9_ERNG_FL_NG_Htm1p_Pdi1P complex ER demanosylation | H2O + PAS_chr2-1_0687_M9_misf_G2 => D-Mannose + PAS_chr2-1_0687_M9_misf_G3 | endoplasmic reticulum | - | - | -
PAS_chr2-1_0687_ERAD5B: PAS chr2-1 0687 M9 GPImisfoldII | PAS_chr2-1_0687_M9_misf_G3 => PAS_chr2-1_0687_M9_misf_G4 | endoplasmic reticulum | - | - | -
PAS_chr2-1_0687_ERADL_sec_Ubc6p_Ubc7p_Yos9p_Hrd1p_Hrd3p_Der1p_Usa1p_complex: PAS_chr2-1_0687_M9_Survaliancecplx formation of misfoled protein_Yos9p_Hrd3p_Hrd1p_Usa1p_Der1p | PAS_chr2-1_0687_M9_misf_G4 => PAS_chr2-1_0687_M9_misf_G5 | endoplasmic reticulum | - | - | -
PAS_chr2-1_0687_cycle_accumulation: PAS chr2-1 0687 M9 cycle accumulation | PAS_chr2-1_0687_M9_misf => PAS_chr2-1_0687_M9_misf2 | endoplasmic reticulum | - | - | -
PAS_chr2-1_0687_cycle_accumulation_sec_acc_Kar2p_complex: PAS chr2-1 0687 M9 cycle accumulation sec acc kar2p complex | 40 ATP + 40 H2O + PAS_chr2-1_0687_M9_misf2 => 40 ADP + 40 Phosphate + 40 H+ + PAS_chr2-1_0687_M9_misfolding_acc | endoplasmic reticulum | - | - | -
PAS_chr2-1_0692_Post_translation_PSTA_sec_RAC_complex | PAS_chr2-1_0692_peptide => PAS_chr2-1_0692_translocate_1 | cytoplasm | - | - | -
PAS_chr2-1_0692_Post_translation_PSTA_sec_Ssa1_Ydj1_Snl1_complex | H2O + ATP + PAS_chr2-1_0692_translocate_1 => H+ + Phosphate + ADP + PAS_chr2-1_0692_translocate_2 | cytoplasm | - | - | -
PAS_chr2-1_0692_Post_translation_PSTA_sec_SEC61SEC63C_complex | PAS_chr2-1_0692_translocate_2 => PAS_chr2-1_0692_translocate_3 | cytoplasm | - | - | -
PAS_chr2-1_0692_ERNG_NG_sec_OSTC_complex: PAS_chr2-1_0692_ERNG_NG_OSTC_complex ER N-glycosylation | (Glc)3(GlcNAc)2(Man)9(PP-Dol)1 + PAS_chr2-1_0692 => Dolichyl phosphate + PAS_chr2-1_0692_G3M9 | endoplasmic reticulum | - | - | -
PAS_chr2-1_0692_ERNG_FLI_NG_sec_Cwh41p_complex: PAS_chr2-1_0692_ERNG_FLI_NG_Cwh41p_complex ER Glycan trimming I | H2O + PAS_chr2-1_0692_G3M9 => D-Glucose + PAS_chr2-1_0692_G2M9 | endoplasmic reticulum | - | - | -
PAS_chr2-1_0692_ERNG_FLII_NG_sec_Rot2p_complex: PAS_chr2-1_0692_ERNG_FLII_NG_Rot2p_complex ER Glycan trimming II | H2O + PAS_chr2-1_0692_G2M9 => D-Glucose + PAS_chr2-1_0692_G1M9 | endoplasmic reticulum | - | - | -
PAS_chr2-1_0692_ERNG_FLIII_NG_sec_Rot2p_complex: PAS_chr2-1_0692_ERNG_FLIII_NG_Rot2p_complex ER Glycan trimming III | H2O + PAS_chr2-1_0692_G1M9 => D-Glucose + PAS_chr2-1_0692_M9 | endoplasmic reticulum | - | - | -
PAS_chr2-1_0692_ERNG_FLIV_NG_sec_Mns1p_complex: PAS_chr2-1_0692_ERNG_FLIV_NG_Mns1p_complex ER demanosylation I | H2O + PAS_chr2-1_0692_M9 => D-Mannose + PAS_chr2-1_0692_M8 | endoplasmic reticulum | - | - | -
PAS_chr2-1_0692_COPII_TransM_ERGL1B_sec_Sec12p_Sar1p_Sec23p_Sec24p_Bet1p_Bos1p_complex: PAS_chr2-1_0692_M8_COPII_TransM_ERGL1B_sec_Sec12p_Sar1p_Sec23p_Sec24p_Bet1p_Bos1p_complex Pre budding complex forming for soluble proteins | H2O + GTP + PAS_chr2-1_0692_M8 => Phosphate + H+ + GDP + PAS_chr2-1_0692_M8_COP_coated | endoplasmic reticulum | - | - | -
PAS_chr2-1_0692_COPII_TransM_ERGL1B_sec_Sec12p_Sar1p_Shl23p_Lst1p_Bet1p_Bos1p_complex: PAS_chr2-1_0692_M8_COPII_TransM_ERGL1B_sec_Sec12p_Sar1p_Shl23p_Lst1p_Bet1p_Bos1p_complex Pre budding complex forming for soluble proteins | H2O + GTP + PAS_chr2-1_0692_M8 => Phosphate + H+ + GDP + PAS_chr2-1_0692_M8_COP_coated | endoplasmic reticulum | - | - | -
PAS_chr2-1_0692_misfold_ERAD_sec_Kar2p_complex: PAS chr2-1 0692 M9 ERAD misfold sec Kar2p complex | 8 ATP + 8 H2O + PAS_chr2-1_0692_M9 => 8 ADP + 8 Phosphate + 8 H+ + PAS_chr2-1_0692_M9_misf | endoplasmic reticulum | - | - | -
PAS_chr2-1_0692_ERAD2B: PAS chr2-1 0692 M9 ERAD2B | PAS_chr2-1_0692_M9_misf => PAS_chr2-1_0692_M9_misf_G1 | endoplasmic reticulum | - | - | -
PAS_chr2-1_0692_ERAD3A_sec_Mns1p_complex: PAS_chr2-1_0692_M9_ER demanosylation_s_ERAD3A_sec_Mns1p_complex | H2O + PAS_chr2-1_0692_M9_misf_G1 => D-Mannose + PAS_chr2-1_0692_M9_misf_G2 | endoplasmic reticulum | - | - | -
PAS_chr2-1_0692_ERAD4A_sec_Mnl1p_Pdi1p_complex: PAS_chr2-1_0692_M9_ERNG_FL_NG_Htm1p_Pdi1P complex ER demanosylation | H2O + PAS_chr2-1_0692_M9_misf_G2 => D-Mannose + PAS_chr2-1_0692_M9_misf_G3 | endoplasmic reticulum | - | - | -
PAS_chr2-1_0692_ERAD5B: PAS chr2-1 0692 M9 GPImisfoldII | PAS_chr2-1_0692_M9_misf_G3 => PAS_chr2-1_0692_M9_misf_G4 | endoplasmic reticulum | - | - | -
PAS_chr2-1_0692_ERADM_sec_Ubc6p_Ubc7p_Hrd1p_Hrd3p_Der1p_complex: PAS chr2-1 0692 M9 sec Ubc6p Ubc7p Hrd1p Hrd3p Der1p complex | PAS_chr2-1_0692_M9_misf_G4 => PAS_chr2-1_0692_M9_misf_G5 | endoplasmic reticulum | - | - | -
PAS_chr2-1_0692_ERADM2_sec_Ubc6p_Ubc7p_Doa10p_complex: PAS chr2-1 0692 M9 ERADM2 sec Ubc6p Ubc7p Doa10p complex | PAS_chr2-1_0692_M9_misf_G4 => PAS_chr2-1_0692_M9_misf_G5 | endoplasmic reticulum | - | - | -
PAS_chr2-1_0692_cycle_accumulation: PAS chr2-1 0692 M9 cycle accumulation | PAS_chr2-1_0692_M9_misf => PAS_chr2-1_0692_M9_misf2 | endoplasmic reticulum | - | - | -
PAS_chr2-1_0692_cycle_accumulation_sec_acc_Kar2p_complex: PAS chr2-1 0692 M9 cycle accumulation sec acc kar2p complex | 80 ATP + 80 H2O + PAS_chr2-1_0692_M9_misf2 => 80 ADP + 80 Phosphate + 80 H+ + PAS_chr2-1_0692_M9_misfolding_acc | endoplasmic reticulum | - | - | -
PAS_chr2-1_0695_Post_translation_PSTA_sec_RAC_complex | PAS_chr2-1_0695_peptide => PAS_chr2-1_0695_translocate_1 | cytoplasm | - | - | -
PAS_chr2-1_0695_Post_translation_PSTA_sec_Ssa1_Ydj1_Snl1_complex | H2O + ATP + PAS_chr2-1_0695_translocate_1 => H+ + Phosphate + ADP + PAS_chr2-1_0695_translocate_2 | cytoplasm | - | - | -
PAS_chr2-1_0695_Post_translation_PSTA_sec_SEC61SEC63C_complex | PAS_chr2-1_0695_translocate_2 => PAS_chr2-1_0695_translocate_3 | cytoplasm | - | - | -
PAS_chr2-1_0695_ERNG_NG_sec_OSTC_complex: PAS_chr2-1_0695_ERNG_NG_OSTC_complex ER N-glycosylation | 2 (Glc)3(GlcNAc)2(Man)9(PP-Dol)1 + PAS_chr2-1_0695 => 2 Dolichyl phosphate + PAS_chr2-1_0695_G3M9 | endoplasmic reticulum | - | - | -
PAS_chr2-1_0695_ERNG_FLI_NG_sec_Cwh41p_complex: PAS_chr2-1_0695_ERNG_FLI_NG_Cwh41p_complex ER Glycan trimming I | 2 H2O + PAS_chr2-1_0695_G3M9 => 2 D-Glucose + PAS_chr2-1_0695_G2M9 | endoplasmic reticulum | - | - | -
PAS_chr2-1_0695_ERNG_FLII_NG_sec_Rot2p_complex: PAS_chr2-1_0695_ERNG_FLII_NG_Rot2p_complex ER Glycan trimming II | 2 H2O + PAS_chr2-1_0695_G2M9 => 2 D-Glucose + PAS_chr2-1_0695_G1M9 | endoplasmic reticulum | - | - | -
PAS_chr2-1_0695_ERNG_FLIII_NG_sec_Rot2p_complex: PAS_chr2-1_0695_ERNG_FLIII_NG_Rot2p_complex ER Glycan trimming III | 2 H2O + PAS_chr2-1_0695_G1M9 => 2 D-Glucose + PAS_chr2-1_0695_M9 | endoplasmic reticulum | - | - | -
PAS_chr2-1_0695_ERNG_FLIV_NG_sec_Mns1p_complex: PAS_chr2-1_0695_ERNG_FLIV_NG_Mns1p_complex ER demanosylation I | 2 H2O + PAS_chr2-1_0695_M9 => 2 D-Mannose + PAS_chr2-1_0695_M8 | endoplasmic reticulum | - | - | -
PAS_chr2-1_0695_COPII_TransM_ERGL1B_sec_Sec12p_Sar1p_Sec23p_Sec24p_Bet1p_Bos1p_complex: PAS_chr2-1_0695_M8_COPII_TransM_ERGL1B_sec_Sec12p_Sar1p_Sec23p_Sec24p_Bet1p_Bos1p_complex Pre budding complex forming for soluble proteins | H2O + GTP + PAS_chr2-1_0695_M8 => Phosphate + H+ + GDP + PAS_chr2-1_0695_M8_COP_coated | endoplasmic reticulum | - | - | -
PAS_chr2-1_0695_COPII_TransM_ERGL1B_sec_Sec12p_Sar1p_Shl23p_Lst1p_Bet1p_Bos1p_complex: PAS_chr2-1_0695_M8_COPII_TransM_ERGL1B_sec_Sec12p_Sar1p_Shl23p_Lst1p_Bet1p_Bos1p_complex Pre budding complex forming for soluble proteins | H2O + GTP + PAS_chr2-1_0695_M8 => Phosphate + H+ + GDP + PAS_chr2-1_0695_M8_COP_coated | endoplasmic reticulum | - | - | -
PAS_chr2-1_0695_misfold_ERAD_sec_Kar2p_complex: PAS chr2-1 0695 M9 ERAD misfold sec Kar2p complex | 6 ATP + 6 H2O + PAS_chr2-1_0695_M9 => 6 ADP + 6 Phosphate + 6 H+ + PAS_chr2-1_0695_M9_misf | endoplasmic reticulum | - | - | -
PAS_chr2-1_0695_ERAD2B: PAS chr2-1 0695 M9 ERAD2B | PAS_chr2-1_0695_M9_misf => PAS_chr2-1_0695_M9_misf_G1 | endoplasmic reticulum | - | - | -
PAS_chr2-1_0695_ERAD3A_sec_Mns1p_complex: PAS_chr2-1_0695_M9_ER demanosylation_s_ERAD3A_sec_Mns1p_complex | 2 H2O + PAS_chr2-1_0695_M9_misf_G1 => 2 D-Mannose + PAS_chr2-1_0695_M9_misf_G2 | endoplasmic reticulum | - | - | -
PAS_chr2-1_0695_ERAD4A_sec_Mnl1p_Pdi1p_complex: PAS_chr2-1_0695_M9_ERNG_FL_NG_Htm1p_Pdi1P complex ER demanosylation | 2 H2O + PAS_chr2-1_0695_M9_misf_G2 => 2 D-Mannose + PAS_chr2-1_0695_M9_misf_G3 | endoplasmic reticulum | - | - | -
PAS_chr2-1_0695_ERAD5B: PAS chr2-1 0695 M9 GPImisfoldII | PAS_chr2-1_0695_M9_misf_G3 => PAS_chr2-1_0695_M9_misf_G4 | endoplasmic reticulum | - | - | -
PAS_chr2-1_0695_ERADM_sec_Ubc6p_Ubc7p_Hrd1p_Hrd3p_Der1p_complex: PAS chr2-1 0695 M9 sec Ubc6p Ubc7p Hrd1p Hrd3p Der1p complex | PAS_chr2-1_0695_M9_misf_G4 => PAS_chr2-1_0695_M9_misf_G5 | endoplasmic reticulum | - | - | -
PAS_chr2-1_0695_ERADM2_sec_Ubc6p_Ubc7p_Doa10p_complex: PAS chr2-1 0695 M9 ERADM2 sec Ubc6p Ubc7p Doa10p complex | PAS_chr2-1_0695_M9_misf_G4 => PAS_chr2-1_0695_M9_misf_G5 | endoplasmic reticulum | - | - | -
PAS_chr2-1_0695_cycle_accumulation: PAS chr2-1 0695 M9 cycle accumulation | PAS_chr2-1_0695_M9_misf => PAS_chr2-1_0695_M9_misf2 | endoplasmic reticulum | - | - | -
PAS_chr2-1_0695_cycle_accumulation_sec_acc_Kar2p_complex: PAS chr2-1 0695 M9 cycle accumulation sec acc kar2p complex | 60 ATP + 60 H2O + PAS_chr2-1_0695_M9_misf2 => 60 ADP + 60 Phosphate + 60 H+ + PAS_chr2-1_0695_M9_misfolding_acc | endoplasmic reticulum | - | - | -
PAS_chr2-1_0710_folding_c: PAS_chr2-1_0710 folding into c | PAS_chr2-1_0710_peptide => PAS_chr2-1_0710_folding | cytoplasm | - | - | -
PAS_chr2-1_0710_misfold_c: PAS_chr2-1_0710 Misfolding | PAS_chr2-1_0710_folding => PAS_chr2-1_0710_misfolding | cytoplasm | - | - | -
PAS_chr2-1_0710_degradation_misfolding_c: PAS_chr2-1_0710 Misfolding | PAS_chr2-1_0710_misfolding => PAS_chr2-1_0710_subunit | cytoplasm | - | - | -
r_PAS_chr2-1_0710_subunit_degradation | 991 H2O + 991 ATP + PAS_chr2-1_0710_subunit => 991 H+ + 991 Phosphate + 22 L-Glutamine + 57 L-Glutamate + 991 ADP + 16 L-Methionine + 62 L-Serine + 57 L-Alanine + 49 L-Aspartate + 51 Glycine + 33 L-Asparagine + 39 L-Arginine + L-Tryptophan + 26 L-Phenylalanine + 46 L-Lysine + 15 L-Tyrosine + 43 L-Threonine + 5 L-Cysteine + 88 L-Leucine + 11 L-Histidine + 47 L-Valine + 42 L-Proline + 54 L-Isoleucine | cytoplasm | - | - | -
PAS_chr2-1_0727_Post_translation_PSTA_sec_RAC_complex | PAS_chr2-1_0727_peptide => PAS_chr2-1_0727_translocate_1 | cytoplasm | - | - | -
PAS_chr2-1_0727_Post_translation_PSTA_sec_Ssa1_Ydj1_Snl1_complex | H2O + ATP + PAS_chr2-1_0727_translocate_1 => H+ + Phosphate + ADP + PAS_chr2-1_0727_translocate_2 | cytoplasm | - | - | -
PAS_chr2-1_0727_Post_translation_PSTA_sec_SEC61SEC63C_complex | PAS_chr2-1_0727_translocate_2 => PAS_chr2-1_0727_translocate_3 | cytoplasm | - | - | -
PAS_chr2-1_0727_ERNG_NG_sec_OSTC_complex: PAS_chr2-1_0727_ERNG_NG_OSTC_complex ER N-glycosylation | 3 (Glc)3(GlcNAc)2(Man)9(PP-Dol)1 + PAS_chr2-1_0727 => 3 Dolichyl phosphate + PAS_chr2-1_0727_G3M9 | endoplasmic reticulum | - | - | -
PAS_chr2-1_0727_ERNG_FLI_NG_sec_Cwh41p_complex: PAS_chr2-1_0727_ERNG_FLI_NG_Cwh41p_complex ER Glycan trimming I | 3 H2O + PAS_chr2-1_0727_G3M9 => 3 D-Glucose + PAS_chr2-1_0727_G2M9 | endoplasmic reticulum | - | - | -
PAS_chr2-1_0727_ERNG_FLII_NG_sec_Rot2p_complex: PAS_chr2-1_0727_ERNG_FLII_NG_Rot2p_complex ER Glycan trimming II | 3 H2O + PAS_chr2-1_0727_G2M9 => 3 D-Glucose + PAS_chr2-1_0727_G1M9 | endoplasmic reticulum | - | - | -
PAS_chr2-1_0727_ERNG_FLIII_NG_sec_Rot2p_complex: PAS_chr2-1_0727_ERNG_FLIII_NG_Rot2p_complex ER Glycan trimming III | 3 H2O + PAS_chr2-1_0727_G1M9 => 3 D-Glucose + PAS_chr2-1_0727_M9 | endoplasmic reticulum | - | - | -
PAS_chr2-1_0727_ERNG_FLIV_NG_sec_Mns1p_complex: PAS_chr2-1_0727_ERNG_FLIV_NG_Mns1p_complex ER demanosylation I | 3 H2O + PAS_chr2-1_0727_M9 => 3 D-Mannose + PAS_chr2-1_0727_M8 | endoplasmic reticulum | - | - | -
PAS_chr2-1_0727_COPII_TransM_ERGL1B_sec_Sec12p_Sar1p_Sec23p_Sec24p_Bet1p_Bos1p_complex: PAS_chr2-1_0727_M8_COPII_TransM_ERGL1B_sec_Sec12p_Sar1p_Sec23p_Sec24p_Bet1p_Bos1p_complex Pre budding complex forming for soluble proteins | H2O + GTP + PAS_chr2-1_0727_M8 => Phosphate + H+ + GDP + PAS_chr2-1_0727_M8_COP_coated | endoplasmic reticulum | - | - | -
PAS_chr2-1_0727_COPII_TransM_ERGL1B_sec_Sec12p_Sar1p_Shl23p_Lst1p_Bet1p_Bos1p_complex: PAS_chr2-1_0727_M8_COPII_TransM_ERGL1B_sec_Sec12p_Sar1p_Shl23p_Lst1p_Bet1p_Bos1p_complex Pre budding complex forming for soluble proteins | H2O + GTP + PAS_chr2-1_0727_M8 => Phosphate + H+ + GDP + PAS_chr2-1_0727_M8_COP_coated | endoplasmic reticulum | - | - | -
PAS_chr2-1_0727_misfold_ERAD_sec_Kar2p_complex: PAS chr2-1 0727 M9 ERAD misfold sec Kar2p complex | 12 ATP + 12 H2O + PAS_chr2-1_0727_M9 => 12 ADP + 12 Phosphate + 12 H+ + PAS_chr2-1_0727_M9_misf | endoplasmic reticulum | - | - | -
PAS_chr2-1_0727_ERAD2B: PAS chr2-1 0727 M9 ERAD2B | PAS_chr2-1_0727_M9_misf => PAS_chr2-1_0727_M9_misf_G1 | endoplasmic reticulum | - | - | -
PAS_chr2-1_0727_ERAD3A_sec_Mns1p_complex: PAS_chr2-1_0727_M9_ER demanosylation_s_ERAD3A_sec_Mns1p_complex | 3 H2O + PAS_chr2-1_0727_M9_misf_G1 => 3 D-Mannose + PAS_chr2-1_0727_M9_misf_G2 | endoplasmic reticulum | - | - | -
PAS_chr2-1_0727_ERAD4A_sec_Mnl1p_Pdi1p_complex: PAS_chr2-1_0727_M9_ERNG_FL_NG_Htm1p_Pdi1P complex ER demanosylation | 3 H2O + PAS_chr2-1_0727_M9_misf_G2 => 3 D-Mannose + PAS_chr2-1_0727_M9_misf_G3 | endoplasmic reticulum | - | - | -
PAS_chr2-1_0727_ERAD5B: PAS chr2-1 0727 M9 GPImisfoldII | PAS_chr2-1_0727_M9_misf_G3 => PAS_chr2-1_0727_M9_misf_G4 | endoplasmic reticulum | - | - | -
PAS_chr2-1_0727_ERADM_sec_Ubc6p_Ubc7p_Hrd1p_Hrd3p_Der1p_complex: PAS chr2-1 0727 M9 sec Ubc6p Ubc7p Hrd1p Hrd3p Der1p complex | PAS_chr2-1_0727_M9_misf_G4 => PAS_chr2-1_0727_M9_misf_G5 | endoplasmic reticulum | - | - | -
PAS_chr2-1_0727_ERADM2_sec_Ubc6p_Ubc7p_Doa10p_complex: PAS chr2-1 0727 M9 ERADM2 sec Ubc6p Ubc7p Doa10p complex | PAS_chr2-1_0727_M9_misf_G4 => PAS_chr2-1_0727_M9_misf_G5 | endoplasmic reticulum | - | - | -
PAS_chr2-1_0727_cycle_accumulation: PAS chr2-1 0727 M9 cycle accumulation | PAS_chr2-1_0727_M9_misf => PAS_chr2-1_0727_M9_misf2 | endoplasmic reticulum | - | - | -
PAS_chr2-1_0727_cycle_accumulation_sec_acc_Kar2p_complex: PAS chr2-1 0727 M9 cycle accumulation sec acc kar2p complex | 120 ATP + 120 H2O + PAS_chr2-1_0727_M9_misf2 => 120 ADP + 120 Phosphate + 120 H+ + PAS_chr2-1_0727_M9_misfolding_acc | endoplasmic reticulum | - | - | -
PAS_chr2-1_0736_folding_c: PAS_chr2-1_0736 folding into c | PAS_chr2-1_0736_peptide => PAS_chr2-1_0736_folding | cytoplasm | - | - | -
PAS_chr2-1_0736_misfold_c: PAS_chr2-1_0736 Misfolding | PAS_chr2-1_0736_folding => PAS_chr2-1_0736_misfolding | cytoplasm | - | - | -
PAS_chr2-1_0736_degradation_misfolding_c: PAS_chr2-1_0736 Misfolding | PAS_chr2-1_0736_misfolding => PAS_chr2-1_0736_subunit | cytoplasm | - | - | -
r_PAS_chr2-1_0736_subunit_degradation | 451 H2O + 451 ATP + PAS_chr2-1_0736_subunit => 451 H+ + 451 Phosphate + 11 L-Glutamine + 30 L-Glutamate + 451 ADP + 8 L-Methionine + 21 L-Serine + 21 L-Alanine + 25 L-Aspartate + 22 Glycine + 17 L-Asparagine + 27 L-Arginine + 2 L-Tryptophan + 8 L-Phenylalanine + 21 L-Lysine + 8 L-Tyrosine + 17 L-Threonine + 6 L-Cysteine + 32 L-Leucine + 9 L-Histidine + 15 L-Valine + 18 L-Proline + 30 L-Isoleucine | cytoplasm | - | - | -
PAS_chr2-1_0739_Post_translation_PSTA_sec_RAC_complex | PAS_chr2-1_0739_peptide => PAS_chr2-1_0739_translocate_1 | cytoplasm | - | - | -
PAS_chr2-1_0739_Post_translation_PSTA_sec_Ssa1_Ydj1_Snl1_complex | H2O + ATP + PAS_chr2-1_0739_translocate_1 => H+ + Phosphate + ADP + PAS_chr2-1_0739_translocate_2 | cytoplasm | - | - | -
PAS_chr2-1_0739_Post_translation_PSTA_sec_SEC61SEC63C_complex | PAS_chr2-1_0739_translocate_2 => PAS_chr2-1_0739_translocate_3 | cytoplasm | - | - | -
PAS_chr2-1_0739_ERNG_NG_sec_OSTC_complex: PAS_chr2-1_0739_ERNG_NG_OSTC_complex ER N-glycosylation | 4 (Glc)3(GlcNAc)2(Man)9(PP-Dol)1 + PAS_chr2-1_0739 => 4 Dolichyl phosphate + PAS_chr2-1_0739_G3M9 | endoplasmic reticulum | - | - | -
PAS_chr2-1_0739_ERNG_FLI_NG_sec_Cwh41p_complex: PAS_chr2-1_0739_ERNG_FLI_NG_Cwh41p_complex ER Glycan trimming I | 4 H2O + PAS_chr2-1_0739_G3M9 => 4 D-Glucose + PAS_chr2-1_0739_G2M9 | endoplasmic reticulum | - | - | -
PAS_chr2-1_0739_ERNG_FLII_NG_sec_Rot2p_complex: PAS_chr2-1_0739_ERNG_FLII_NG_Rot2p_complex ER Glycan trimming II | 4 H2O + PAS_chr2-1_0739_G2M9 => 4 D-Glucose + PAS_chr2-1_0739_G1M9 | endoplasmic reticulum | - | - | -
PAS_chr2-1_0739_ERNG_FLIII_NG_sec_Rot2p_complex: PAS_chr2-1_0739_ERNG_FLIII_NG_Rot2p_complex ER Glycan trimming III | 4 H2O + PAS_chr2-1_0739_G1M9 => 4 D-Glucose + PAS_chr2-1_0739_M9 | endoplasmic reticulum | - | - | -
PAS_chr2-1_0739_ERNG_FLIV_NG_sec_Mns1p_complex: PAS_chr2-1_0739_ERNG_FLIV_NG_Mns1p_complex ER demanosylation I | 4 H2O + PAS_chr2-1_0739_M9 => 4 D-Mannose + PAS_chr2-1_0739_M8 | endoplasmic reticulum | - | - | -
PAS_chr2-1_0739_COPII_normal_ERGL1A_sec_Sec12p_Sar1p_Sec23p_Sec24p_Erv29p_Bet1p_Bos1p_complex: PAS_chr2-1_0739_M8_s_COPII_normal_ERGL1A_sec_Sec12p_Sar1p_Sec23p_Sec24p_Erv29p_Bet1p_Bos1p_complex Pre budding complex forming for soluble proteins | H2O + GTP + PAS_chr2-1_0739_M8 => Phosphate + H+ + GDP + PAS_chr2-1_0739_M8_COP_coated | endoplasmic reticulum | - | - | -
PAS_chr2-1_0739_COPII_normal_ERGL1A_sec_Sec12p_Sar1p_Shl23p_Lst1p_Erv29p_Bet1p_Bos1p_complex: PAS_chr2-1_0739_M8_s_COPII_normal_ERGL1A_sec_Sec12p_Sar1p_Shl23p_Lst1p_Erv29p_Bet1p_Bos1p_complex Pre budding complex forming for soluble proteins | H2O + GTP + PAS_chr2-1_0739_M8 => Phosphate + H+ + GDP + PAS_chr2-1_0739_M8_COP_coated | endoplasmic reticulum | - | - | -
PAS_chr2-1_0739_misfold_ERAD_sec_Kar2p_complex: PAS chr2-1 0739 M9 ERAD misfold sec Kar2p complex | 26 ATP + 26 H2O + PAS_chr2-1_0739_M9 => 26 ADP + 26 Phosphate + 26 H+ + PAS_chr2-1_0739_M9_misf | endoplasmic reticulum | - | - | -
PAS_chr2-1_0739_ERAD2B: PAS chr2-1 0739 M9 ERAD2B | PAS_chr2-1_0739_M9_misf => PAS_chr2-1_0739_M9_misf_G1 | endoplasmic reticulum | - | - | -
PAS_chr2-1_0739_ERAD3A_sec_Mns1p_complex: PAS_chr2-1_0739_M9_ER demanosylation_s_ERAD3A_sec_Mns1p_complex | 4 H2O + PAS_chr2-1_0739_M9_misf_G1 => 4 D-Mannose + PAS_chr2-1_0739_M9_misf_G2 | endoplasmic reticulum | - | - | -
PAS_chr2-1_0739_ERAD4A_sec_Mnl1p_Pdi1p_complex: PAS_chr2-1_0739_M9_ERNG_FL_NG_Htm1p_Pdi1P complex ER demanosylation | 4 H2O + PAS_chr2-1_0739_M9_misf_G2 => 4 D-Mannose + PAS_chr2-1_0739_M9_misf_G3 | endoplasmic reticulum | - | - | -
PAS_chr2-1_0739_ERAD5B: PAS chr2-1 0739 M9 GPImisfoldII | PAS_chr2-1_0739_M9_misf_G3 => PAS_chr2-1_0739_M9_misf_G4 | endoplasmic reticulum | - | - | -
PAS_chr2-1_0739_ERADL_sec_Ubc6p_Ubc7p_Yos9p_Hrd1p_Hrd3p_Der1p_Usa1p_complex: PAS_chr2-1_0739_M9_Survaliancecplx formation of misfoled protein_Yos9p_Hrd3p_Hrd1p_Usa1p_Der1p | PAS_chr2-1_0739_M9_misf_G4 => PAS_chr2-1_0739_M9_misf_G5 | endoplasmic reticulum | - | - | -
PAS_chr2-1_0739_cycle_accumulation: PAS chr2-1 0739 M9 cycle accumulation | PAS_chr2-1_0739_M9_misf => PAS_chr2-1_0739_M9_misf2 | endoplasmic reticulum | - | - | -
PAS_chr2-1_0739_cycle_accumulation_sec_acc_Kar2p_complex: PAS chr2-1 0739 M9 cycle accumulation sec acc kar2p complex | 260 ATP + 260 H2O + PAS_chr2-1_0739_M9_misf2 => 260 ADP + 260 Phosphate + 260 H+ + PAS_chr2-1_0739_M9_misfolding_acc | endoplasmic reticulum | - | - | -
PAS_chr2-1_0749_folding_c: PAS_chr2-1_0749 folding into c | PAS_chr2-1_0749_peptide => PAS_chr2-1_0749_folding | cytoplasm | - | - | -
PAS_chr2-1_0749_misfold_c: PAS_chr2-1_0749 Misfolding | PAS_chr2-1_0749_folding => PAS_chr2-1_0749_misfolding | cytoplasm | - | - | -
PAS_chr2-1_0749_degradation_misfolding_c: PAS_chr2-1_0749 Misfolding | PAS_chr2-1_0749_misfolding => PAS_chr2-1_0749_subunit | cytoplasm | - | - | -
r_PAS_chr2-1_0749_subunit_degradation | 438 H2O + 438 ATP + PAS_chr2-1_0749_subunit => 438 H+ + 438 Phosphate + 14 L-Glutamine + 20 L-Glutamate + 438 ADP + 4 L-Methionine + 16 L-Serine + 21 L-Alanine + 28 L-Aspartate + 28 Glycine + 12 L-Asparagine + 18 L-Arginine + 7 L-Tryptophan + 18 L-Phenylalanine + 22 L-Lysine + 7 L-Tyrosine + 23 L-Threonine + 2 L-Cysteine + 16 L-Leucine + 14 L-Histidine + 32 L-Valine + 13 L-Proline + 23 L-Isoleucine | cytoplasm | - | - | -
PAS_chr2-1_0751_Post_translation_PSTA_sec_RAC_complex | PAS_chr2-1_0751_peptide => PAS_chr2-1_0751_translocate_1 | cytoplasm | - | - | -
PAS_chr2-1_0751_Post_translation_PSTA_sec_Ssa1_Ydj1_Snl1_complex | H2O + ATP + PAS_chr2-1_0751_translocate_1 => H+ + Phosphate + ADP + PAS_chr2-1_0751_translocate_2 | cytoplasm | - | - | -
PAS_chr2-1_0751_Post_translation_PSTA_sec_SEC61SEC63C_complex | PAS_chr2-1_0751_translocate_2 => PAS_chr2-1_0751_translocate_3 | cytoplasm | - | - | -
PAS_chr2-1_0751_ERNG_NG_sec_OSTC_complex: PAS_chr2-1_0751_ERNG_NG_OSTC_complex ER N-glycosylation | (Glc)3(GlcNAc)2(Man)9(PP-Dol)1 + PAS_chr2-1_0751 => Dolichyl phosphate + PAS_chr2-1_0751_G3M9 | endoplasmic reticulum | - | - | -
PAS_chr2-1_0751_ERNG_FLI_NG_sec_Cwh41p_complex: PAS_chr2-1_0751_ERNG_FLI_NG_Cwh41p_complex ER Glycan trimming I | H2O + PAS_chr2-1_0751_G3M9 => D-Glucose + PAS_chr2-1_0751_G2M9 | endoplasmic reticulum | - | - | -
PAS_chr2-1_0751_ERNG_FLII_NG_sec_Rot2p_complex: PAS_chr2-1_0751_ERNG_FLII_NG_Rot2p_complex ER Glycan trimming II | H2O + PAS_chr2-1_0751_G2M9 => D-Glucose + PAS_chr2-1_0751_G1M9 | endoplasmic reticulum | - | - | -